Glycine, serine, alanine, and threonine metabolism in Bilophila wadsworthia 3_1_6
Subsystem of Bilophila wadsworthia 3_1_6 (Venkateshwaran-32/microbiome_butyrate_production_research-), a genome-scale metabolic model of Bilophila wadsworthia 3_1_6. It holds 19 reactions and 31 genes.

reaction | equation | compartment | EC | gene rule | PMID
aspartate kinase, irreversible | L-aspartate(1-) + ATP -> 4-Phospho-L-aspartate + ADP | cytoplasm | - | 563192.3.peg.1127 or 563192.3.peg.1928 or 563192.3.peg.1929 or 563192.3.peg.4008 | -
aspartate-semialdehyde dehydrogenase | L-Aspartate 4-semialdehyde + NADP+ + phosphate <-> 4-Phospho-L-aspartate + H+ + NADPH | cytoplasm | 1.2.1.11 | 563192.3.peg.2554 | -
pro-D[c]:oxygen oxidoreductase (deaminating) | O2 + D-proline -> 1-pyrroline-2-carboxylate + Hydrogen peroxide + H+ | cytoplasm | 1.4.3.3 | 563192.3.peg.1993 | -
homoserine dehydrogenase (NADH) | L-homoserine + NAD+ <-> L-Aspartate 4-semialdehyde + H+ + NADH | cytoplasm | 1.1.1.3 | 563192.3.peg.1246 or 563192.3.peg.3710 | -
homoserine dehydrogenase (NADPH) | L-homoserine + NADP+ <-> L-Aspartate 4-semialdehyde + H+ + NADPH | cytoplasm | 1.1.1.3 | 563192.3.peg.1246 or 563192.3.peg.3710 | -
homoserine kinase | ATP + L-homoserine -> ADP + H+ + O-phosphonato-L-homoserine(2-) | cytoplasm | 2.7.1.39 | 563192.3.peg.2857 | -
Threonine Synthase | H2O + O-phosphonato-L-homoserine(2-) -> phosphate + L-threonine | cytoplasm | 4.2.3.1 | 563192.3.peg.2403 or 563192.3.peg.265 | -
Threonine aldolase | L-threonine -> acetaldehyde + Glycine | cytoplasm | - | 563192.3.peg.1161 | -
glycine-cleavage complex | Glycine + H+ + Lipoylprotein -> S-Aminomethyldihydrolipoylprotein + CO2 | cytoplasm | 1.4.4.2 | 563192.3.peg.3277 and 563192.3.peg.3278 | -
glycine cleavage complex | S-Aminomethyldihydrolipoylprotein + 5,6,7,8-Tetrahydrofolate -> Dihydrolipolprotein + 5,10-Methylenetetrahydrofolate + Ammonium | cytoplasm | 2.1.2.10 | (563192.3.peg.267 and 563192.3.peg.3275) or (563192.3.peg.3275 and 563192.3.peg.3276) or (563192.3.peg.3275 and 563192.3.peg.3719) or (563192.3.peg.3275 and 563192.3.peg.3891) | -
glycine-cleavage complex | Dihydrolipolprotein + NAD+ -> H+ + Lipoylprotein + NADH | cytoplasm | 1.8.1.4 | 563192.3.peg.267 or (563192.3.peg.267 and 563192.3.peg.3276 and 563192.3.peg.3277 and 563192.3.peg.3278) or (563192.3.peg.3276 and 563192.3.peg.3277 and 563192.3.peg.3278) or (563192.3.peg.3277 and 563192.3.peg.3278 and 563192.3.peg.3719) or (563192.3.peg.3277 and 563192.3.peg.3278 and 563192.3.peg.3891 and 563192.3.peg.3892) or 563192.3.peg.3719 or 563192.3.peg.3891 | -
Glycine Hydroxymethyltransferase, Reversible | L-serine + 5,6,7,8-Tetrahydrofolate <-> Glycine + H2O + 5,10-Methylenetetrahydrofolate | cytoplasm | 2.1.2.1 | 563192.3.peg.2005 | -
L-threonine dehydrogenase | NAD+ + L-threonine -> L-2-amino-3-oxobutanoic acid + H+ + NADH | cytoplasm | 1.1.1.103 | - | -
L-2-amino-3-oxobutanoate decarboxylation (spontaneous) | L-2-amino-3-oxobutanoic acid + H+ -> ammonioacetone + CO2 | cytoplasm | 1.1.1.381 | - | -
aminopropanol dehydrogenase | ammonioacetone + H+ + NADH -> 1-Aminopropan-2-ol + NAD+ | cytoplasm | 1.1.1.75 | - | -
L-Threonine Deaminase | L-threonine -> 2-Oxobutanoate + Ammonium | cytoplasm | 4.3.1.19 | 563192.3.peg.2608 | -
3-Phospho-D-glycerateNAD+ 2-oxidoreductase | 3-Phospho-D-glycerate + NAD+ <-> 3-phosphonatooxypyruvate(3-) + H+ + NADH | cytoplasm | 1.1.1.95 | 563192.3.peg.1254 or 563192.3.peg.1258 or 563192.3.peg.2319 or (563192.3.peg.518 and 563192.3.peg.519) or 563192.3.peg.526 or 563192.3.peg.623 | -
Phosphoserine Transaminase | 3-phosphonatooxypyruvate(3-) + L-glutamate(1-) -> 2-Oxoglutarate + O-Phospho-L-serine | cytoplasm | 2.6.1.52 | 563192.3.peg.2467 or 563192.3.peg.886 | -
Phosphoserine Phosphatase (L-Serine) | H2O + O-Phospho-L-serine -> phosphate + L-serine | cytoplasm | 3.1.3.3 | - | -

Genes: 563192.3.peg.2554, 563192.3.peg.1127, 563192.3.peg.1928, 563192.3.peg.1929, 563192.3.peg.4008, 563192.3.peg.1993, 563192.3.peg.3277, 563192.3.peg.3278, 563192.3.peg.267, 563192.3.peg.3275, 563192.3.peg.3276, 563192.3.peg.3719, 563192.3.peg.3891, 563192.3.peg.3892, 563192.3.peg.2005, 563192.3.peg.1246, 563192.3.peg.3710, 563192.3.peg.2857, 563192.3.peg.1254, 563192.3.peg.1258, 563192.3.peg.2319, 563192.3.peg.518, 563192.3.peg.519, 563192.3.peg.526, 563192.3.peg.623, 563192.3.peg.2467, 563192.3.peg.886, 563192.3.peg.1161, 563192.3.peg.2608, 563192.3.peg.2403, 563192.3.peg.265